Pathway: Nicotinate and nicotinamide metabolism - Thermosipho sp. 1063
KEGG pathway thp00760
Organism: Thermosipho sp. 1063 (Prokaryotes > Bacteria > Thermotogota > Thermosipho)
Projected from a reference pathway through KEGG orthologs, so not all of it need apply to this organism.
Class: Metabolism > Metabolism of cofactors and vitamins

## NAD biosynthesis, aspartate => quinolinate => NAD (module M00115, complete in this genome)
1) L-Aspartate => Iminoaspartate. L-Aspartate + NAD+ <=> Iminoaspartate + NADH + H+ (R07410, EC 1.4.1.21). Catalysed by aspartate dehydrogenase: BG95_08380. Alternatively: L-Aspartate + NADP+ <=> Iminoaspartate + NADPH + H+ (R07407, EC 1.4.1.21). Catalysed by aspartate dehydrogenase: BG95_08380.
2) Iminoaspartate => Quinolinate. Quinolinate + 2 H2O + Orthophosphate <=> Iminoaspartate + Glycerone phosphate (R04292, EC 2.5.1.72). Catalysed by quinolinate synthase: BG95_08375.
3) Quinolinate => Nicotinate D-ribonucleotide. Nicotinate D-ribonucleotide + Diphosphate + CO2 <=> Quinolinate + 5-Phospho-alpha-D-ribose 1-diphosphate (R03348, EC 2.4.2.19). Catalysed by nicotinate-nucleotide pyrophosphorylase (carboxylating): BG95_08370.
4) Nicotinate D-ribonucleotide <=> Deamino-NAD+. ATP + Nicotinate D-ribonucleotide <=> Diphosphate + Deamino-NAD+ (R03005, EC 2.7.7.18). Catalysed by nicotinate-nucleotide adenylyltransferase: nadD (BG95_03265).
5) Deamino-NAD+ => NAD+. ATP + Deamino-NAD+ + Ammonia <=> AMP + Diphosphate + NAD+ (R00189, EC 6.3.1.5). Catalysed by NAD+ synthase: BG95_01600. Alternatively: ATP + Deamino-NAD+ + L-Glutamine + H2O <=> AMP + Diphosphate + NAD+ + L-Glutamate (R00257, EC 6.3.5.1). Catalysed by NAD+ synthase (glutamine-hydrolysing): BG95_07770.

## Further reactions
  Nicotinate D-ribonucleotide <=> Nicotinate. Nicotinate D-ribonucleotide + Diphosphate + ADP + Orthophosphate <=> Nicotinate + 5-Phospho-alpha-D-ribose 1-diphosphate + ATP + H2O + H+ (R01724, EC 6.3.4.21). Catalysed by nicotinate phosphoribosyltransferase: BG95_00970.
  Nicotinate D-ribonucleotide => Nicotinate D-ribonucleoside. Nicotinate D-ribonucleotide + H2O <=> Nicotinate D-ribonucleoside + Orthophosphate (R03346, EC 3.1.3.5). Catalysed by 5'/3'-nucleotidase: BG95_04360; 5'-nucleotidase / UDP-sugar diphosphatase: BG95_01810.
  Nicotinate D-ribonucleoside <=> Nicotinate. Nicotinate D-ribonucleoside + Orthophosphate <=> Nicotinate + alpha-D-Ribose 1-phosphate + H+ (R02295, EC 2.4.2.1). Catalysed by purine-nucleoside phosphorylase: BG95_04440, BG95_08155.
  Deamino-NAD+ => Nicotinate D-ribonucleotide. Deamino-NAD+ + H2O <=> AMP + Nicotinate D-ribonucleotide (R03004, EC 3.6.1.9). Catalysed by nucleoside triphosphate diphosphatase: BG95_08115.
  Nicotinamide => Nicotinate. Nicotinamide + H2O <=> Nicotinate + Ammonia (R01268, EC 3.5.1.19). Catalysed by nicotinamidase/pyrazinamidase: BG95_01550.
  NAD+ => Nicotinamide D-ribonucleotide. NAD+ + H2O <=> AMP + Nicotinamide D-ribonucleotide (R00103, EC 3.6.1.9). Catalysed by nucleoside triphosphate diphosphatase: BG95_08115.
  Nicotinamide D-ribonucleotide <=> NAD+. ATP + Nicotinamide D-ribonucleotide <=> Diphosphate + NAD+ (R00137, EC 2.7.7.18). Catalysed by nicotinate-nucleotide adenylyltransferase: nadD.
  NAD+ => NADP+. ATP + NAD+ <=> ADP + NADP+ (R00104, EC 2.7.1.23). Catalysed by NAD+ kinase: pnk (BG95_08230).
  NAD+ => Nicotinamide. NAD+ + Histone N6-acetyl-L-lysine + H2O <=> Nicotinamide + Histone-L-lysine + O-Acetyl-ADP-ribose + H+ (R10633, EC 2.3.1.286). Catalysed by NAD-dependent protein deacetylase/lipoamidase: BG95_01105.
  NAD+ => Nicotinamide. NAD+ + Protein N6-acetyl-L-lysine + H2O <=> Nicotinamide + Protein lysine + O-Acetyl-ADP-ribose + H+ (R10634, EC 2.3.1.286). Catalysed by NAD-dependent protein deacetylase/lipoamidase: BG95_01105.
  Nicotinamide D-ribonucleotide => Nicotinamide-beta-riboside. Nicotinamide D-ribonucleotide + H2O <=> Nicotinamide-beta-riboside + Orthophosphate (R02323, EC 3.1.3.5). Catalysed by 5'/3'-nucleotidase: BG95_04360; 5'-nucleotidase / UDP-sugar diphosphatase: BG95_01810.
  Nicotinamide-beta-riboside <=> Nicotinamide. Nicotinamide-beta-riboside + Orthophosphate <=> Nicotinamide + alpha-D-Ribose 1-phosphate (R02294, EC 2.4.2.1). Catalysed by purine-nucleoside phosphorylase: BG95_04440, BG95_08155.

## Modules complete in this genome
  NAD biosynthesis, aspartate => quinolinate => NAD (M00115)
